121114_Recon2betaRecon (opencobra/cobratoolbox): beta-Alanine metabolism
Organism: Homo sapiens
12 reactions and 24 genes.

1. 3-hydroxyisobutyryl-Coenzyme A hydrolase (3HPCOAHYD), EC 3.1.2.4
   H2O + 3-hydroxypropanoyl-CoA(4-) => proton + 3-hydroxypropionate + Coenzyme A  (cytosol)
   Genes: (HIBCH) or (HIBCH)
   Evidence: PMID 8824301

2. aspartate 1-decarboxylase (ASP1DC), EC 4.1.1.15
   proton + L-aspartate(1-) => CO2 + beta-alanine  (cytosol)
   Genes: (GAD1) or (GAD1)
   Note: The E. coli enzyme contains a pyruvoyl group.

3. L-Histidine:beta-alanine ligase (AMP-forming) Alanine and aspartate metabolism / Histidine metabolism / beta-Alanine metabolism EC:6.3.2.11 (r0283)
   ATP(4-) + beta-alanine + L-histidine => proton + AMP + Diphosphate + carnosine  (cytosol)
   Genes: (AA676725.1) or (FAM227B) or (GALK1) or (GALK2)
   Evidence: PMID 448355, 487087

4. Nalpha-(beta-alanyl)-L-histidine hydrolase IR (NBAHH_ir), EC 3.4.13.3
   H2O + carnosine => beta-alanine + L-histidine  (cytosol)
   Genes: CNDP1
   Evidence: PMID 4026801
   Note: NAME        Nalpha-(beta-alanyl)-L-histidine hydrolase DEFINITION  Carnosine + H2O <=> beta-Alanine + L-Histidine SAB made irreversible for human

5. beta-Aminopropion aldehyde:NAD+ oxidoreductase (m) (BAMPPALDOXm), EC 1.5.1.12
   H2O + Nicotinamide adenine dinucleotide + beta-Aminopropion aldehyde => 2 proton + Nicotinamide adenine dinucleotide - reduced + beta-alanine  (mitochondrion)
   Genes: (ALDH4A1) or (ALDH2) or (ALDH4A1) or (ALDH1B1)

6. 3-Aminopropanoate:2-oxoglutarate aminotransferase (m) (APAT2rm), EC 2.6.19.4
   2-Oxoglutarate + beta-alanine <=> L-glutamate(1-) + 3-oxopropanoate  (mitochondrion)
   Genes: (ABAT) or (ABAT)
   Evidence: PMID 15304357

7. Propenoyl-CoA hydrolase (m) (PRPNCOAHYDm), EC 4.2.1.17
   H2O + acryloyl-CoA(4-) => 3-hydroxypropanoyl-CoA(4-)  (mitochondrion)
   Genes: (ECHS1) or (HADHA) and (HADHB) or (AUH)
   Evidence: PMID 8824301
   Note: SAB made up name because name in KEGG seemed wrong. in vitro assay

8. Propenoyl-CoA hydrolase (x) (PRPNCOAHYDx), EC 4.2.1.17
   H2O + acryloyl-CoA(4-) => 3-hydroxypropanoyl-CoA(4-)  (peroxisome)
   Genes: EHHADH
   Evidence: PMID 8188243
   Note: SAB made up name because name in KEGG seemed wrong

9. Spermidine:(acceptor) oxidoreductase (SPMDOX), EC 1.5.99.6
   H2O + O2 + Spermidine => trimethylenediaminium + Hydrogen peroxide + 4-Aminobutanal  (cytosol)
   Evidence: PMID 10657958

10. 1,3-Diaminopropane:oxygen oxidoreductase (deaminating) (13DAMPPOX), EC 1.4.3.6
   trimethylenediaminium + H2O + O2 => beta-Aminopropion aldehyde + Hydrogen peroxide + Ammonium  (cytosol)
   Genes: (AOC3) or (AOC1) or (AOC2) or (AOC2)
   Evidence: PMID 15035803, 8920635, 9653080

11. beta-Aminopropion aldehyde:NAD+ oxidoreductase (BAMPPALDOX), EC 1.2.1.36
   H2O + beta-Aminopropion aldehyde + Nicotinamide adenine dinucleotide => 2 proton + Nicotinamide adenine dinucleotide - reduced + beta-alanine  (cytosol)
   Genes: (ALDH1A2) or (ALDH7A1) or (ALDH1A1) or (ALDH3A2) or (ALDH1A2) or (ALDH9A1) or (ALDH1A2)
   Evidence: PMID 12586697

12. Aminobutyraldehyde dehydrogenase (ABUTD), EC 1.2.1.19
   H2O + Nicotinamide adenine dinucleotide + 4-Aminobutanal => 2 proton + Nicotinamide adenine dinucleotide - reduced + 4-Aminobutanoate  (cytosol)
   Genes: ALDH9A1
   Evidence: PMID 8786138

Genes: AOC3, AOC1, AOC2, HIBCH, ALDH9A1, ABAT, GAD1, ALDH1A2, ALDH7A1, ALDH1A1, ALDH3A2, ALDH4A1, ALDH2, ALDH1B1, CNDP1, ECHS1, HADHA, HADHB, AUH, EHHADH, AA676725.1, FAM227B, GALK1, GALK2